Gut microbiome atlas model msp_1217: beta-Alanine metabolism
Organism: Eggerthella sp. CAG:1427 (metagenomic species pangenome msp_1217)
4 reactions.
The model file names no subsystems; reactions are grouped by the subsystem or pathway that their identifiers have in BiGG, VMH, KEGG or MetaCyc, so a group may be only a fragment of its pathway.

- H2O + NAD + 3-Aminopropanal => NADH + 2 H+ + beta-Alanine in the cytosol. beta-Aminopropion aldehyde:NAD+ oxidoreductase (EC 1.2.1.3), no gene assigned.
- ATP + beta-Alanine + Pantoate => PPi + AMP + PAN in the cytosol. (R)-Pantoate:beta-alanine ligase (AMP-forming) (EC 6.3.2.1), no gene assigned.
- 3-Hydroxypropanoyl-CoA <=> H2O + Acrylyl-CoA in the cytosol. 3-Hydroxypropionyl-CoA hydro-lyase (EC 4.2.1.17), no gene assigned.
- Acrylyl-CoA + FADH2 => FAD + Propionyl-CoA in the cytosol. Propanoyl-CoA:(acceptor) 2,3-oxidoreductase (EC 1.3.99.3), no gene assigned.